# Cardiolipin Biosynthesis CL(16:1(9Z)/16:1(9Z)/22:5(7Z,10Z,13Z,16Z,19Z)/18:0) (SMP0093055, PW094076)

Organism: Rattus norvegicus
Category: Metabolic

## Description
Cardiolipin (CL) is an important component of the inner mitochondrial membrane where it constitutes about 20% of the total lipid composition. It is essential for the optimal function of numerous enzymes that are involved in mitochondrial energy metabolism (Wikipedia). Cardiolipin biosynthesis occurs mainly in the mitochondria, but there also exists an alternative synthesis route for CDP-diacylglycerol that takes place in the endoplasmic reticulum. This second route may supplement this pathway. All membrane-localized enzymes are coloured dark green in the image. First, dihydroxyacetone phosphate (or glycerone phosphate) from glycolysis is used by the cytosolic enzyme glycerol-3-phosphate dehydrogenase [NAD(+)] to synthesize sn-glycerol 3-phosphate. Second, the mitochondrial outer membrane enzyme glycerol-3-phosphate acyltransferase esterifies an acyl-group to the sn-1 position of sn-glycerol 3-phosphate to form 1-acyl-sn-glycerol 3-phosphate (lysophosphatidic acid or LPA). Third, the enzyme 1-acyl-sn-glycerol-3-phosphate acyltransferase converts LPA into phosphatidic acid (PA or 1,2-diacyl-sn-glycerol 3-phosphate) by esterifying an acyl-group to the sn-2 position of the glycerol backbone. PA is then transferred to the inner mitochondrial membrane to continue cardiolipin synthesis. Fourth, magnesium-dependent phosphatidate cytidylyltransferase catalyzes the conversion of PA into CDP-diacylglycerol. Fifth, CDP-diacylglycerol--glycerol-3-phosphate 3-phosphatidyltransferase synthesizes phosphatidylglycerophosphate (PGP). Sixth, phosphatidylglycerophosphatase and protein-tyrosine phosphatase dephosphorylates PGP to form phosphatidylglycerol (PG). Last, cardiolipin synthase catalyzes the synthesis of cardiolipin by transferring a phosphatidyl group from a second CDP-diacylglycerol to PG. It requires a divalent metal cation cofactor.

## Reactions
1. NADH + Dihydroxyacetone phosphate + Hydrogen Ion => NAD + Glycerol 3-phosphate; catalyst: Glycerol-3-phosphate dehydrogenase [NAD(+)], cytoplasmic (Gpd1l)
2. Palmitoleyl-CoA + Glycerol 3-phosphate => Coenzyme A + LPA(16:1(9Z)/0:0); catalyst: Glycerol-3-phosphate acyltransferase 2, mitochondrial (Gpat2)
3. LPA(16:1(9Z)/0:0) + Palmitoleyl-CoA => Coenzyme A + PA(16:1(9Z)/16:1(9Z)); catalyst: 1-acylglycerol-3-phosphate O-acyltransferase 1
4. Transport: PA(16:1(9Z)/16:1(9Z)) [Mitochondrial Outer Membrane] => PA(16:1(9Z)/16:1(9Z)) [Mitochondrial Inner Membrane]
5. Cytidine triphosphate + PA(16:1(9Z)/16:1(9Z)) => CDP-DG(16:1(9Z)/16:1(9Z)) + Pyrophosphate; catalyst: Phosphatidate cytidylyltransferase (Cds2); EC 2.7.7.41
6. CDP-DG(16:1(9Z)/16:1(9Z)) + Glycerol 3-phosphate => Cytidine monophosphate + PGP(16:1(9Z)/16:1(9Z)); catalyst: CDP-diacylglycerol--glycerol-3-phosphate 3-phosphatidyltransferase (Pgs1); EC 2.7.8.5
7. PGP(16:1(9Z)/16:1(9Z)) + Water => PG(16:1(9Z)/16:1(9Z)) + Phosphate; catalyst: Phosphatidylglycerophosphatase and protein-tyrosine phosphatase 1 (Ptpmt1)
8. CDP-DG(22:5(7Z,10Z,13Z,16Z,19Z)/18:0) + PG(16:1(9Z)/16:1(9Z)) => Cytidine monophosphate + CL(16:1(9Z)/16:1(9Z)/22:5(7Z,10Z,13Z,16Z,19Z)/18:0); catalyst: Cardiolipin synthase (CMP-forming) (Crls1)

## Linked pathways
Glycolysis via Dihydroxyacetone phosphate

## Proteins
Phosphatidate cytidylyltransferase (Cds2, G3V8W2); Phosphatidylglycerophosphatase and protein-tyrosine phosphatase 1 (Ptpmt1, G3V7B6); CDP-diacylglycerol--glycerol-3-phosphate 3-phosphatidyltransferase (Pgs1, D4A5W8); Cardiolipin synthase (CMP-forming) (Crls1, Q5U2V5); Glycerol-3-phosphate dehydrogenase [NAD(+)] (Gpd1l, D3ZAP9); Glycerol-3-phosphate acyltransferase 2, mitochondrial (Gpat2, D3ZI76); 1-acylglycerol-3-phosphate O-acyltransferase 1

## Metabolites
CDP-DG(16:1(9Z)/16:1(9Z)); CDP-DG(22:5(7Z,10Z,13Z,16Z,19Z)/18:0); CL(16:1(9Z)/16:1(9Z)/22:5(7Z,10Z,13Z,16Z,19Z)/18:0); Coenzyme A; Cytidine monophosphate; Cytidine triphosphate; Dihydroxyacetone phosphate; Glycerol 3-phosphate; Hydrogen Ion; LPA(16:1(9Z)/0:0); NAD; NADH; PA(16:1(9Z)/16:1(9Z)); PG(16:1(9Z)/16:1(9Z)); PGP(16:1(9Z)/16:1(9Z)); Palmitoleyl-CoA; Phosphate; Pyrophosphate; Water